AGORA2 Escherichia coli 541 15, a genome-scale metabolic model of Escherichia coli 541 15: subsystems with one or two reactions

Zeatin biosynthesis
- ATP + Dimethylallyl diphosphate + H+ ⇌ Isopentenyladenosine-5-triphosphate + Diphosphate in the cytosol. 2-Isopentenyl-diphosphate:ATP delta2-isopentenyltransferase, encoded by EC54115_RS17735 or WP_000764731.1.
- ADP + Dimethylallyl diphosphate + H+ ⇌ Isopnetenyladenosine-5-diphosphate + Diphosphate in the cytosol. 2-Isopentenyl-diphosphate:ADP delta2-isopentenyltransferase, encoded by WP_000764731.1 or EC54115_RS17735.

Xylene degradation
- 2-Methylbenzaldehyde + H2O + NADP+ ⇌ 2-Methylbenzoic acid + 2 H+ + NADPH in the cytosol. 2-Methylbenzaldehyde: NADP+ Oxidoreductase, encoded by WP_000218491.1.

Carbon fixation pathways in prokaryotes
- 3-hydroxypropanoyl-CoA(4-) ⇌ H2O + acryloyl-CoA(4-) in the cytosol. 3-Hydroxypropionyl-CoA hydro-lyase, encoded by (EC54115_RS16015 or EC54115_RS12915 or EC54115_RS00115) or (WP_001069467.1 or EC54115_RS13340).

Glycine, serine and threonine metabolism
- 2-Aminobut-2-enoate + H2O ⇌ 2-Oxobutanoate + Ammonium in the cytosol. 2-Aminobut-2-enoate aminohydrolase (spontaneous), encoded by EC54115_RS18700.

Atrazine degradation
- Biuret + H2O ⇌ Allophanate + Ammonium in the cytosol. biuret amidohydrolase, encoded by WP_000114984.1 or EC54115_RS23925.
- Biuret + H2O + H+ ⇌ CO2 + Ammonium + Urea in the cytosol. Biuret amidohydrolase, encoded by WP_000114984.1 or EC54115_RS23925.

Transport, extracellular
- Benzamide [extracellular space] ⇌ Benzamide [periplasm]. Benzamide diffusion extracellular to periplasm, no gene assigned.

C5-branched dibasic acid metabolism
- (3S)-Citryl-CoA ⇌ Acetyl-CoA + H+ + Oxaloacetate in the cytosol. (3S)-citryl-CoA oxaloacetate-lyase (acetyl-CoA-forming), encoded by EC54115_RS04685 or WP_000478703.1.

Biosynthesis of siderophore group nonribosomal peptides
- H2O + Isochorismate → 2,3-Dihydro-2,3-dihydroxybenzoate + Pyruvate in the cytosol. isochorismatase (EC 3.3.2.1), encoded by EC54115_RS09835.
- 2,3-Dihydro-2,3-dihydroxybenzoate + NAD+ ⇌ 2,3-Dihydroxybenzoate + H+ + NADH in the cytosol. 2,3-dihydro-2,3-dihydroxybenzoate dehydrogenase (EC 1.3.1.28), encoded by EC54115_RS09830.

Nicotine degradation
- 2,3-Dimethylmalate ⇌ Propionate + Pyruvate in the cytosol. 2,3-Dimethylmalate pyruvate-lyase, encoded by WP_000639996.1.

Heparan sulfate degradation
- H2O + Lactulose → D-Fructose + D-Galactose in the cytosol. B-galactosidase (Lactulose), encoded by 752785.3.1974_12.peg or 752785.3.2468_12.peg.

tRNA Charging
- L-Glutamyl-tRNA(Glu) + H+ + NADPH → L-Glutamate 1-semialdehyde + NADP+ + tRNA (Glu) in the cytosol. glutamyl-tRNA reductase (EC 1.2.1.70), encoded by EC54115_RS05140 or WP_000173200.1.
- ATP + L-glutamate + tRNA (Glu) → AMP + L-Glutamyl-tRNA(Glu) + Diphosphate in the cytosol. Glutamyl-tRNA synthetase (EC 6.1.1.17), encoded by EC54115_RS16200.

Glycosphingolipid metabolism
- gibberellin A1(1-) + H2O → GA2 + D-Galactose in the cytosol. Beta-Galactosidase (EC 3.2.1.23), encoded by EC54115_RS14485.

Arachidonic acid metabolism
- 5(S)-HPETE(1-) + 2 Reduced glutathione → 5(S)-HETE + Oxidized glutathione + H2O in the cytosol. Glutathione Peroxidase (EC 1.11.1.9), encoded by WP_001154183.1 or EC54115_RS06460.

Bile acid synthesis
- 3a,7a-Dihydroxy-5b-24-oxocholestanoyl-CoA + CoA → chenodeoxycholoyl coenzyme a + Propanoyl-CoA in the cytosol. Propanoyl Coenzyme A C-Acyltransferase cytosolic, encoded by WP_001335915.1 or EC54115_RS14475.
- NAD+ + 5beta-cholestane-3alpha,7alpha,26-triol ⇌ H+ + NADH + 3alpha,7alpha-dihydroxy-5beta-cholestan-26-al in the cytosol. Alcohol Dehydrogenase Bile Acid Biosynthesis, encoded by EC54115_RS07115 or EC54115_RS20265 or EC54115_RS14400 or WP_000855625.1 or WP_000737333.1 or EC54115_RS08340 or EC54115_RS05275 or EC54115_RS01545.

Histone phosphorylation
- Protein serine ⇌ [Protein]-D-serine in the cytosol. [Protein]-L-serine epimerase, encoded by WP_000201820.1 or EC54115_RS02205.
- ATP + Protein histidine → ADP + H+ + Protein N-pros-phosphohistidine in the cytosol. ATP:protein-L-histidine N(pi)-phosphotransferase, encoded by WP_000095707.1 or WP_000154964.1 or EC54115_RS15795 or EC54115_RS12825 or EC54115_RS18035.

Limonene and pinene degradation
- cis-2-Methyl-5-isopropylhexa-2,5-dienal + H2O + NAD+ ⇌ cis-2-Methyl-5-isopropylhexa-2,5-dienoic acid + 2 H+ + NADH in the cytosol. cis-2-Methyl-5-isopropylhexa-2,5-dienal dehydrogenase, encoded by WP_000799956.1 or WP_001289161.1 or EC54115_RS23275.
- H2O + NAD+ + trans-2-Methyl-5-isopropylhexa-2,5-dienal ⇌ 2 H+ + NADH + trans-2-Methyl-5-isopropylhexa-2,5-dienoic acid in the cytosol. trans-2-Methyl-5-isopropylhexa-2,5-dienal dehydrogenase, encoded by EC54115_RS23275 or WP_001289161.1 or WP_000799956.1.

Naphthalene degradation
- 2-Methylnaphthalene + Fumarate → Naphthyl-2-methyl-succinic acid in the cytosol. Spore photoproduct lyase (EC 4.1.99.-), encoded by WP_001076997.1.
- Naphthyl-2-methyl-succinic acid + Succinyl-CoA ⇌ Naphthyl-2-methyl-succinyl-CoA + Succinate in the cytosol. Acetyl-CoA:acetoacetyl-CoA transferase, alpha subunit (EC 2.8.3.8) (EC 2.8.3.-), encoded by (EC54115_RS20110 or EC54115_RS06375) and (EC54115_RS20105 or EC54115_RS06375).

D-Arginine and D-ornithine metabolism
- Ornithine ⇌ D-ornithinium(1+) in the cytosol. Ornithine racemase, encoded by EC54115_RS12890 or EC54115_RS16015 or EC54115_RS12915 or EC54115_RS00115.

Cyanoamino acid metabolism
- (Z)-Phenylacetaldehyde oxime ⇌ Benzyl cyanide + H2O in the cytosol. (Z)-phenylacetaldehyde-oxime hydro-lyase, encoded by EC54115_RS02640 or EC54115_RS05035.

CoA catabolism
- H2O + pantetheine → cysteaminium + (R)-Pantothenate in the cytosol. (R)-Pantetheine Amidohydrolase (EC 3.5.1.92), encoded by WP_000368506.1 or EC54115_RS06615.
- N-[(R)-pantothenoyl]-L-cysteinate + ATP ⇌ N-((R)-4-Phosphopantothenoyl)-L-cysteine + ADP + H+ in the cytosol. ATP:Pantothenate 4-Phosphotransferase (EC 2.7.1.33), encoded by EC54115_RS14765.

Oxidative phosphorylation
- H2O + Diphosphate → H+ + 2 phosphate in the cytosol. Inorganic Diphosphatase (EC 3.6.1.1), encoded by (WP_000055075.1 or EC54115_RS22255) or WP_000917130.1.

Lipoate metabolism
- ATP + Lipoate ⇌ lipoyl-AMP(1-) + Diphosphate in the cytosol. RE1944 (EC 2.3.1.65), encoded by EC54115_RS20715 or EC54115_RS20720.

Carbon fixation in photosynthetic organisms
- H2O + Sedoheptulose 1,7-bisphosphate → phosphate + Sedoheptulose 7-phosphate in the cytosol. Sedoheptulose 1,7-bisphosphate 1-phosphohydrolase, encoded by EC54115_RS19175.

Isoquinoline alkaloid biosynthesis
- S-Adenosyl-L-methionine + Phospholipid olefinic fatty acid ⇌ S-Adenosyl-L-homocysteine + H+ + Phospholipid methylene fatty acid in the cytosol. S-Adenosyl-L-methionine:unsaturated-phospholipid methyltransferase, encoded by EC54115_RS00170.

Selenoamino acid metabolism
- ATP + H2O + Selenide → AMP + phosphate + Selenophosphate in the cytosol. Selenophosphate Synthase (EC 2.7.9.3), encoded by EC54115_RS06710 or (WP_000371928.1 or WP_001297658.1).